One subsystem of Path2Models BMID000000141697, a genome-scale metabolic model of Blattabacterium sp. (Mastotermes darwiniensis) str. MADAR: 1 reaction and 1 gene.
The model assigns no subsystems; reactions are grouped by the KEGG pathway of their KEGG reaction, so a group may be only a fragment of its pathway. Arrows are two-way because the pipeline did not curate directions.

1. D-Ribulose-5-phosphate 3-epimerase, EC 5.1.3.1
   D-xylulose 5-phosphate(2-) <-> D-ribulose 5-phosphate(2-)  (intracellular)
   Genes: MADAR_080
   KEGG R01529

Subsystem: Pentose and glucuronate interconversions